Glycosaminoglycan degradation in Yersinia enterocolitica subsp. palearctica serotype O:3 (strain DSM 13030 / CIP 106945 / Y11)
Subsystem of Path2Models BMID000000142626, a genome-scale metabolic model of Yersinia enterocolitica subsp. palearctica serotype O:3 (strain DSM 13030 / CIP 106945 / Y11). It holds 2 reactions and 1 gene.
The model assigns no subsystems; reactions are grouped by the KEGG pathway of their KEGG reaction, so a group may be only a fragment of its pathway. Arrows are two-way because the pipeline did not curate directions.

1. R07809_c (MNXR17571_i), EC 3.2.1.52
   H2O + MNXM9280 <-> N-acetyl-D-galactosamine + MNXM9325  (intracellular)
   Genes: Y11_RS08905

2. R07810_c (MNXR17572_i), EC 3.2.1.52
   H2O + MNXM7904 <-> N-acetyl-D-galactosamine + MNXM9325  (intracellular)
   Genes: Y11_RS08905